Model Exported from COBRA Toolbox (hongzhonglu/yeast_GEM_multi_omics_analysis): Alternate carbon metabolism
Organism: Saccharomyces cerevisiae S288C
8 reactions and 5 genes.

- H2O + S-formylglutathione → formate + glutathione + H+ in the cytoplasm. S-formylglutathione hydralase, encoded by YJL068C. rxnDirection curated (PR #227)
- H2O + 2-deoxy-D-glucose 6-phosphate ⇌ phosphate + 2-deoxy-D-glucose in the cytoplasm. 2-Deoxy-D-glucose 6-phosphate phosphohydrolase, encoded by DOG2 or DOG1. added after new annotation (PR #142)
- H2O + 4-nitrophenyl phosphate ⇌ H+ + phosphate + 4-nitrophenol in the cytoplasm. 4-nitrophenyl phosphate phosphohydrolase, encoded by PHO13. added after new annotation (PR #142)
- H2O + methyl alpha-D-glucopyranoside ⇌ D-glucose + methanol in the cytoplasm. beta-glucosidase (methyl-alpha-D-glucoside), no gene assigned.
- D-arabinose + H+ + NADPH → NADP(+) + D-arabinitol in the cytoplasm. arabinose reductase (D-arabinose), no gene assigned. added after the Biolog update (PR #149); D-arabinose_C Source
- D-arabinose + NADP(+) → D-arabinono-1,4-lactone + H+ + NADPH in the cytoplasm. D-arabinose 1-dehydrogenase (NADP), encoded by ARA1.
- acetate + H+ + Hydroquinone → H2O + 4-hydroxyphenyl acetate in the cytoplasm. Carboxylic ester hydrolases, no gene assigned. metabolites observed in metabolomics data (PR #156)
- H+ + 3-oxopropanoate → acetaldehyde + CO2 in the cytoplasm. 3-oxopropanoate carboxy-lyase, no gene assigned. metabolites observed in metabolomics data (PR #156)

Genes: ARA1, YJL068C, DOG2, DOG1, PHO13